One subsystem of SRR9206372.asm1 (Gibbons-Lab/2021_microbiome_course_data), a genome-scale metabolic model of an organism or community that the file does not name: 50 reactions and 35 genes.
The model file names no subsystems; reactions are grouped by the subsystem or pathway that their identifiers have in BiGG, VMH, KEGG or MetaCyc, so a group may be only a fragment of its pathway.

- Calcium [cytosol] + Sodium [periplasm] ⇌ Calcium [periplasm] + Sodium [cytosol]. Calcium / sodium antiporter (1:1), encoded by k141_17_165.
- ATP [cytosol] + Fe2+ [periplasm] + H2O [cytosol] → ADP [cytosol] + Fe2+ [cytosol] + H+ [cytosol] + Phosphate [cytosol]. Iron (II) transport via ABC system (periplasm), encoded by k141_54_44 or (k141_16_143 and k141_43_274).
- 4 Fe2+ + 4 H+ + O2 → 4 Iron (Fe3+) + 2 H2O in the cytosol. Ferroxidase (EC 1.16.3.1), encoded by k141_43_39.
- Fe2+ [periplasm] + H+ [periplasm] → Fe2+ [cytosol] + H+ [cytosol]. Iron (II) transport in via proton symport (periplasm), encoded by k141_66_17.
- Fe2+ [periplasm] → Fe2+ [cytosol]. Iron (+2) transport in via permease (no H+), encoded by k141_17_166.
- ATP [cytosol] + Fe(III)dicitrate [periplasm] + H2O [cytosol] → ADP [cytosol] + 2 Citrate [cytosol] + Iron (Fe3+) [cytosol] + H+ [cytosol] + Phosphate [cytosol]. Iron transport from ferric-dicitrate via ABC system (periplasm), encoded by k141_48_193 or (k141_43_274 and k141_43_275).
- ATP [cytosol] + Fe-enterobactin [periplasm] + H2O [cytosol] → ADP [cytosol] + Fe-enterobactin [cytosol] + H+ [cytosol] + Phosphate [cytosol]. Fe-enterobactin transport via ABC system (periplasm) (EC 3.6.3.34), encoded by k141_43_274 and k141_43_275.
- 2 Fe-enterobactin + Reduced FMN → 2 Enterochelin + 2 Fe2+ + FMN C17H19N4O9P + 2 H+ in the cytosol. Fe-enterobactin reduction (Fe(III)-unloading), no gene assigned.
- Enterochelin [periplasm] + H+ [periplasm] → Enterochelin [extracellular space] + H+ [cytosol]. Enterochelin transport (secretion periplasm), no gene assigned.
- 4 Fe2+ + 4 H+ + O2 → 4 Iron (Fe3+) + 2 H2O in the periplasm. Ferroxidase (EC 1.16.3.1), no gene assigned.
- ATP [cytosol] + Iron (Fe3+) [periplasm] + H2O [cytosol] → ADP [cytosol] + Iron (Fe3+) [cytosol] + H+ [cytosol] + Phosphate [cytosol]. Iron (III) transport via ABC system (periplasm to cytoplasm) (EC 3.6.3.30), encoded by k141_16_46 or (k141_16_46 and k141_48_193).
- ATP [cytosol] + H2O [cytosol] + Mercury charged 2 [cytosol] → ADP [cytosol] + H+ [cytosol] + Mercury charged 2 [periplasm] + Phosphate [cytosol]. Mercury (Hg+2) ABC transporter (periplasm), encoded by k141_38_93 or k141_43_118.
- Magnesium [periplasm] → Magnesium [cytosol]. Magnesium (+2) transport in via diffusion, encoded by k141_48_33.
- ATP [cytosol] + H2O [cytosol] + Magnesium [periplasm] → ADP [cytosol] + H+ [cytosol] + Magnesium [cytosol] + Phosphate [cytosol]. Magnesium (Mg+2) ABC transporter (ubtake, periplasm) (EC 3.6.3.2), encoded by k141_17_9 or k141_5_86.
- Nitrous oxide [periplasm] ⇌ Nitrous oxide [cytosol]. Nitrious oxide transport (diffusion), spontaneous (no gene).
- 2 H+ [periplasm] + Sodium [cytosol] → 2 H+ [cytosol] + Sodium [periplasm]. Sodium proton antiporter (H:NA is 2) (periplasm), encoded by k141_17_43.
- H+ [periplasm] + Sodium [cytosol] → H+ [cytosol] + Sodium [periplasm]. Sodium transport out via proton antiport (cytoplasm to periplasm), encoded by k141_14_42 or k141_17_80.
- Ammonium [periplasm] ⇌ Ammonium [cytosol]. Ammonia reversible transport (periplasm), spontaneous (no gene).
- O2 [periplasm] ⇌ O2 [cytosol]. O2 transport via diffusion (periplasm), spontaneous (no gene).
- ATP [cytosol] + H2O [cytosol] + Salmochelin-S4-Fe-III [periplasm] → ADP [cytosol] + H+ [cytosol] + Phosphate [cytosol] + Salmochelin-S4-Fe-III [cytosol]. Salmochelin S4 Fe III transport via ABC system periplasm, encoded by k141_43_274 and k141_43_275.
- Reduced FMN + 2 Salmochelin-S4-Fe-III → 2 Fe2+ + FMN C17H19N4O9P + 4 H+ + 2 Salmochelin-S4 in the cytosol. Salmochelin S4 Fe III reduction Fe III unloading, no gene assigned.
- H+ [periplasm] + Salmochelin-S4 [periplasm] → H+ [cytosol] + Salmochelin-S4 [extracellular space]. Salmochelin S4 transport secretion periplasm, no gene assigned.
- H+ [periplasm] + Sulfate [periplasm] → H+ [cytosol] + Sulfate [cytosol]. Sulfate transport in via proton symport (periplasm to cytoplasm), encoded by k141_14_55.
- ATP [cytosol] + H2O [cytosol] + Sulfate [periplasm] → ADP [cytosol] + H+ [cytosol] + Phosphate [cytosol] + Sulfate [cytosol]. Sulfate transport via ABC system (periplasm) (EC 3.6.3.25), encoded by k141_24_202 or k141_43_414.
- ATP [cytosol] + H2O [cytosol] + Thiosulfate [periplasm] → ADP [cytosol] + H+ [cytosol] + Phosphate [cytosol] + Thiosulfate [cytosol]. Thiosulfate transport via ABC system (periplasm) (EC 3.6.3.25), encoded by k141_24_202 or k141_43_414.
- ATP [cytosol] + Cadmium [cytosol] + H2O [cytosol] → ADP [cytosol] + Cadmium [periplasm] + H+ [cytosol] + Phosphate [cytosol]. Cadmium (Cd+2) ABC transporter (periplasm) (EC 3.6.3.3, 3.6.3.46), encoded by k141_38_93 or k141_43_118.
- Cadmium [periplasm] → Cadmium [cytosol]. Cadmium (+2) transport in via permease (no H+), encoded by k141_17_166.
- Cadmium [cytosol] + H+ [periplasm] → Cadmium [periplasm] + H+ [cytosol]. Cadmium (Cd+2) transport out via proton antiport (periplasm), encoded by k141_38_34.
- 2 Chloride [cytosol] + H+ [periplasm] → 2 Chloride [periplasm] + H+ [cytosol]. Chloride transport out via proton antiport (2:1) (periplasm), encoded by k141_30_45.
- Chloride [periplasm] → Chloride [cytosol]. Chloride ion transport in via diffusion (periplasm), encoded by k141_30_45.
- ATP [cytosol] + Co2+ [cytosol] + H2O [cytosol] → ADP [cytosol] + Co2+ [periplasm] + H+ [cytosol] + Phosphate [cytosol]. Cobalt (Co+2) ABC transporter (periplasm), encoded by k141_30_114 or k141_38_93 or k141_43_118.
- Co2+ [periplasm] → Co2+ [cytosol]. Cobalt transport in via permease (no H+), encoded by k141_17_166 or k141_48_33.
- Co2+ [cytosol] + H+ [periplasm] → Co2+ [periplasm] + H+ [cytosol]. Cobalt (Co+2) transport out via proton antiport (periplasm), encoded by k141_38_34.
- ATP [cytosol] + Co2+ [periplasm] + H2O [cytosol] → ADP [cytosol] + Co2+ [cytosol] + H+ [cytosol] + Phosphate [cytosol]. Cobalt II transport via ABC system periplasm I, encoded by k141_30_114 or k141_38_88.
- ATP [cytosol] + Copper [cytosol] + H2O [cytosol] → ADP [cytosol] + Copper [periplasm] + H+ [cytosol] + Phosphate [cytosol]. Copper (Cu+2) ABC transporter (periplasm) (EC 3.6.3.4), encoded by k141_38_93 or k141_43_118.
- Copper [periplasm] → Copper [cytosol]. Copper transport in via permease (no H+), encoded by k141_17_166.
- ATP [cytosol] + H2O [cytosol] + Potassium [periplasm] → ADP [cytosol] + H+ [cytosol] + Potassium [cytosol] + Phosphate [cytosol]. Potassium ABC transporter (periplasm) (EC 3.6.3.10, 3.6.3.12), encoded by (k141_43_117 and k141_43_118) or (k141_43_117 and k141_43_118 and k141_43_119) or (k141_43_117 and k141_43_118 and k141_43_121).
- H+ [periplasm] + Potassium [cytosol] → H+ [cytosol] + Potassium [periplasm]. Potassium transport out via proton antiport (periplasm), encoded by k141_35_14 or k141_43_384.
- H+ [periplasm] + Potassium [periplasm] → H+ [cytosol] + Potassium [cytosol]. Potassium transport in via proton symport (periplasm), encoded by k141_16_138 or k141_5_36 or (k141_16_138 and k141_5_36).
- H+ [periplasm] + Manganese [cytosol] → H+ [cytosol] + Manganese [periplasm]. Manganese (Mn+2) transport out via proton antiport (periplasm), encoded by k141_38_34.
- Manganese [periplasm] → Manganese [cytosol]. Manganese transport in via permease (no H+), encoded by k141_17_166.
- ATP [cytosol] + H2O [cytosol] + Manganese [periplasm] → ADP [cytosol] + H+ [cytosol] + Manganese [cytosol] + Phosphate [cytosol]. Manganese Mn2 transport via ABC system periplasm (EC 3.6.3.35), encoded by k141_16_203 or k141_24_79 or (k141_16_143 and k141_16_203) or (k141_16_143 and k141_43_274).
- ATP [cytosol] + H2O [cytosol] + Nickel [cytosol] → ADP [cytosol] + H+ [cytosol] + Nickel [periplasm] + Phosphate [cytosol]. Nickle (Ni+2) ABC transporter (periplasm) (EC 3.6.3.24), encoded by k141_38_93 or k141_43_118.
- Nickel [periplasm] → Nickel [cytosol]. Nickel (+2) transport in via permease (no H+), encoded by k141_48_33.
- H+ [periplasm] + Nickel [cytosol] → H+ [cytosol] + Nickel [periplasm]. Nickle (Ni+2) transport out via proton antiport (periplasm), encoded by k141_38_34.
- ATP [cytosol] + H2O [cytosol] + Nickel [periplasm] → ADP [cytosol] + H+ [cytosol] + Nickel [cytosol] + Phosphate [cytosol]. Nickel transport via ABC system (uptake, periplasm) (EC 3.6.3.24), encoded by k141_30_114 or k141_42_2.
- ATP [cytosol] + H2O [cytosol] + Zinc [cytosol] → ADP [cytosol] + H+ [cytosol] + Phosphate [cytosol] + Zinc [periplasm]. Zinc (Zn+2) ABC transporter, efflux (periplasm) (EC 3.6.3.5), encoded by k141_38_93 or k141_43_118.
- Zinc [periplasm] → Zinc [cytosol]. Zinc transport in via permease (no H+), encoded by k141_17_166.
- H+ [periplasm] + Zinc [cytosol] → H+ [cytosol] + Zinc [periplasm]. Zinc (Zn+2) transport out via proton antiport (periplasm), encoded by k141_38_34.
- ATP [cytosol] + H2O [cytosol] + Zinc [periplasm] → ADP [cytosol] + H+ [cytosol] + Phosphate [cytosol] + Zinc [cytosol]. Zinc (Zn+2) transport via ABC system (periplasm) (EC 3.6.3.5), encoded by k141_16_203 or k141_24_79 or (k141_16_143 and k141_16_203).

Genes: k141_17_165, k141_38_93, k141_43_118, k141_38_34, k141_17_166, k141_30_45, k141_30_114, k141_48_33, k141_38_88, k141_54_44, k141_16_143, k141_43_274, k141_66_17, k141_48_193, k141_43_275, k141_16_46, k141_43_39, k141_43_117, k141_43_119, k141_43_121, k141_16_138, k141_5_36, k141_35_14, k141_43_384, k141_17_9, k141_5_86, k141_16_203, k141_24_79, k141_17_43, k141_14_42, k141_17_80, k141_42_2, k141_14_55, k141_24_202, k141_43_414

Subsystem: Inorganic Ion Transport and Metabolism